Pentose and glucuronate interconversions - Lactobacillus helveticus KLDS1.8701
KEGG pathway lhd00040
Organism: Lactobacillus helveticus KLDS1.8701 (Prokaryotes > Bacteria > Bacilli > Lactobacillus)
Projected from a reference pathway through KEGG orthologs, so not all of it need apply to this organism.
Class: Metabolism > Carbohydrate metabolism

[Reactions]
* D-Glucose 1-phosphate => UDP-glucose. UTP + D-Glucose 1-phosphate <=> Diphosphate + UDP-glucose (R00289, EC 2.7.7.9). Catalysed by UTP--glucose-1-phosphate uridylyltransferase: HUO_08905, HUO_10025.
* D-Ribulose 5-phosphate <=> D-Xylulose 5-phosphate (R01529, EC 5.1.3.1). Catalysed by ribulose-phosphate 3-epimerase: HUO_05095.
